Transport, Inner Membrane in an organism or community that the file does not name (part 1 of 2)
Subsystem of updated_calvin_cycle (AzizBenA/iABA974_SoF1_GEM), a genome-scale metabolic model of an organism or community that the file does not name. It holds 208 reactions and 134 genes.
The model file names no subsystems; reactions are grouped by the subsystem or pathway that their identifiers have in BiGG, VMH, KEGG or MetaCyc, so a group may be only a fragment of its pathway.

1. 1,2 diacylglycerol transport via flipping (periplasm to cytoplasm, n-C12:0) (12DGR120tipp)
   1,2-Diacyl-sn-glycerol (didodecanoyl, n-C12:0) [periplasm] => 1,2-Diacyl-sn-glycerol (didodecanoyl, n-C12:0) [cytosol]

2. 1,2 diacylglycerol transport via flipping (periplasm to cytoplasm, n-C14:0) (12DGR140tipp)
   1,2-Diacyl-sn-glycerol (ditetradecanoyl, n-C14:0) [periplasm] => 1,2-Diacyl-sn-glycerol (ditetradecanoyl, n-C14:0) [cytosol]

3. 1,2 diacylglycerol transport via flipping (periplasm to cytoplasm, n-C14:1) (12DGR141tipp)
   1,2-Diacyl-sn-glycerol (ditetradec-7-enoyl, n-C14:1) [periplasm] => 1,2-Diacyl-sn-glycerol (ditetradec-7-enoyl, n-C14:1) [cytosol]

4. 1,2 diacylglycerol transport via flipping (periplasm to cytoplasm, n-C16:0) (12DGR160tipp)
   1,2-Diacyl-sn-glycerol (dihexadecanoyl, n-C16:0) [periplasm] => 1,2-Diacyl-sn-glycerol (dihexadecanoyl, n-C16:0) [cytosol]

5. 1,2 diacylglycerol transport via flipping (periplasm to cytoplasm, n-C16:1) (12DGR161tipp)
   1,2-Diacyl-sn-glycerol (dihexadec-9-enoyl, n-C16:1) [periplasm] => 1,2-Diacyl-sn-glycerol (dihexadec-9-enoyl, n-C16:1) [cytosol]

6. 1,2 diacylglycerol transport via flipping (periplasm to cytoplasm, n-C18:0) (12DGR180tipp)
   1,2-Diacyl-sn-glycerol (dioctadecanoyl, n-C18:0) [periplasm] => 1,2-Diacyl-sn-glycerol (dioctadecanoyl, n-C18:0) [cytosol]

7. 1,2 diacylglycerol transport via flipping (periplasm to cytoplasm, n-C18:1) (12DGR181tipp)
   1,2-Diacyl-sn-glycerol (dioctadec-11-enoyl, n-C18:1) [periplasm] => 1,2-Diacyl-sn-glycerol (dioctadec-11-enoyl, n-C18:1) [cytosol]

8. 2 5 diketo D gluconate transport via proton symport  reversible  periplasm (25DKGLCNt2rpp)
   2,5-diketo-D-gluconate [periplasm] + H+ [periplasm] => 2,5-diketo-D-gluconate [cytosol] + H+ [cytosol]

9. 2-Acyl-sn-glycero-3-phosphoethanolamine (n-C16:1) transporter via facilitated diffusion (periplasm) (2AGPE161tipp)
   2-Acyl-sn-glycero-3-phosphoethanolamine (n-C16:1) [periplasm] => 2-Acyl-sn-glycero-3-phosphoethanolamine (n-C16:1) [cytosol]

10. 2-Acyl-sn-glycero-3-phosphoethanolamine (n-C18:1) transporter via facilitated diffusion (periplasm) (2AGPE181tipp)
   2-Acyl-sn-glycero-3-phosphoethanolamine (n-C18:1) [periplasm] => 2-Acyl-sn-glycero-3-phosphoethanolamine (n-C18:1) [cytosol]

11. 2-Acyl-sn-glycero-3-phosphoglycerol (n-C12:0) transporter via facilitated diffusion (periplasm) (2AGPG120tipp)
   2-Acyl-sn-glycero-3-phosphoglycerol (n-C12:0) [periplasm] => 2-Acyl-sn-glycero-3-phosphoglycerol (n-C12:0) [cytosol]

12. 2-Acyl-sn-glycero-3-phosphoglycerol (n-C14:0) transporter via facilitated diffusion (periplasm) (2AGPG140tipp)
   2-Acyl-sn-glycero-3-phosphoglycerol (n-C14:0) [periplasm] => 2-Acyl-sn-glycero-3-phosphoglycerol (n-C14:0) [cytosol]

13. 2-Acyl-sn-glycero-3-phosphoglycerol (n-C14:1) transporter via facilitated diffusion (periplasm) (2AGPG141tipp)
   2-Acyl-sn-glycero-3-phosphoglycerol (n-C14:1) [periplasm] => 2-Acyl-sn-glycero-3-phosphoglycerol (n-C14:1) [cytosol]

14. 2-Acyl-sn-glycero-3-phosphoglycerol (n-C16:0) transporter via facilitated diffusion (periplasm) (2AGPG160tipp)
   2-Acyl-sn-glycero-3-phosphoglycerol (n-C16:0) [periplasm] => 2-Acyl-sn-glycero-3-phosphoglycerol (n-C16:0) [cytosol]

15. 2-Acyl-sn-glycero-3-phosphoglycerol (n-C16:1) transporter via facilitated diffusion (periplasm) (2AGPG161tipp)
   2-Acyl-sn-glycero-3-phosphoglycerol (n-C16:1) [periplasm] => 2-Acyl-sn-glycero-3-phosphoglycerol (n-C16:1) [cytosol]

16. 2-Acyl-sn-glycero-3-phosphoglycerol (n-C18:0) transporter via facilitated diffusion (periplasm) (2AGPG180tipp)
   2-Acyl-sn-glycero-3-phosphoglycerol (n-C18:0) [periplasm] => 2-Acyl-sn-glycero-3-phosphoglycerol (n-C18:0) [cytosol]

17. 2-Acyl-sn-glycero-3-phosphoglycerol (n-C18:1) transporter via facilitated diffusion (periplasm) (2AGPG181tipp)
   2-Acyl-sn-glycero-3-phosphoglycerol (n-C18:1) [periplasm] => 2-Acyl-sn-glycero-3-phosphoglycerol (n-C18:1) [cytosol]

18. 2 ketogluconate transporter (2DHGLCNkt_tpp)
   2-Dehydro-D-gluconate [periplasm] + H+ [periplasm] => 2-Dehydro-D-gluconate [cytosol] + H+ [cytosol]

19. 3,4DHBZ1t LPAREN pp RPAREN (3_4DHBZ1t_pp)
   3,4-Dihydroxybenzoate [periplasm] + H+ [periplasm] => 3,4-Dihydroxybenzoate [cytosol] + H+ [cytosol]
   Genes: AAFOLC_04680

20. 4 hydroxyphenylacetate transport in via proton symport periplasm (4HOXPACt2pp_1)
   4 Hydroxyphenylacetic acid C8H8O3 [periplasm] + H+ [periplasm] => 4 Hydroxyphenylacetic acid C8H8O3 [cytosol] + H+ [cytosol]

21. 4 Oxopentanoate transport via Na symport (4OXPTNtpp)
   4 Oxopentanoate [periplasm] + Sodium [periplasm] => 4 Oxopentanoate [cytosol] + Sodium [cytosol]
   Genes: AAFOLC_19020

22. Acetaldehyde reversible transport (periplasm) (ACALDtpp)
   Acetaldehyde [periplasm] <=> Acetaldehyde [cytosol]
   Genes: none (spontaneous)

23. N-Acetyl-D-glucosamine transport via PEP:Pyr PTS  (periplasm) (ACGAptspp)
   N-Acetyl-D-glucosamine [periplasm] + Phosphoenolpyruvate [cytosol] => N-Acetyl-D-glucosamine 6-phosphate [cytosol] + Pyruvate [cytosol]
   Genes: AAFOLC_03625

24. Citrate transport via sodium symport  periplasm (ACONCt4pp)
   Cis-Aconitate [periplasm] + Sodium [periplasm] => Cis-Aconitate [cytosol] + Sodium [cytosol]
   Genes: AAFOLC_20075

25. Cisaconitate transport periplasm (ACONCtupp)
   Cis-Aconitate [periplasm] => Cis-Aconitate [cytosol]
   Genes: AAFOLC_20075

26. Na+/Acetate symport (periplasm) (ACt4pp)
   Acetate [periplasm] + Sodium [periplasm] => Acetate [cytosol] + Sodium [cytosol]
   Genes: AAFOLC_02220

27. Adenine transport via proton symport (reversible) (periplasm) (ADEt2rpp)
   Adenine [periplasm] + H+ [periplasm] => Adenine [cytosol] + H+ [cytosol]
   Genes: AAFOLC_15620

28. AEP transport via ABC system periplasm (AEPabcpp)
   2-Aminoethylphosphonate [periplasm] + ATP [cytosol] + H2O [cytosol] => 2-Aminoethylphosphonate [cytosol] + ADP [cytosol] + H+ [cytosol] + Phosphate [cytosol]
   Genes: AAFOLC_10770 and AAFOLC_10775 and AAFOLC_10780

29. D-alanyl-D-alanine (DalaDala) transport via ABC system (periplasm) (ALAALAabcpp)
   D-Alanyl-D-alanine [periplasm] + ATP [cytosol] + H2O [cytosol] => ADP [cytosol] + D-Alanyl-D-alanine [cytosol] + H+ [cytosol] + Phosphate [cytosol]
   Genes: (AAFOLC_10560 and AAFOLC_10565) or (AAFOLC_10560 and AAFOLC_10565 and AAFOLC_17460) or (AAFOLC_10560 and AAFOLC_10570 and AAFOLC_17460) or (AAFOLC_10565 and AAFOLC_17455 and AAFOLC_17465) or (AAFOLC_10565 and AAFOLC_17455 and AAFOLC_17460 and AAFOLC_17465)

30. Arsenate reversible transport via symport (periplasm) (ASO4rt2rpp)
   Arsenate [periplasm] + H+ [periplasm] => Arsenate [cytosol] + H+ [cytosol]

31. L-aspartate transport via ABC system (periplasm) (ASPabcpp), EC 3.6.3.21
   L-Aspartate [periplasm] + ATP [cytosol] + H2O [cytosol] => ADP [cytosol] + L-Aspartate [cytosol] + H+ [cytosol] + Phosphate [cytosol]
   Genes: AAFOLC_08160 or (AAFOLC_12985 and AAFOLC_12990 and AAFOLC_12995 and AAFOLC_13000)

32. Bicarbonate transport via ABC system (periplasm) (BCT1_syn)
   ATP [cytosol] + H2O [cytosol] + Bicarbonate [periplasm] => ADP [cytosol] + H+ [cytosol] + Bicarbonate [cytosol] + Phosphate [cytosol]
   Genes: AAFOLC_11220 and AAFOLC_11225

33. Transport of (r)-3-hydroxybutanoate [extraorganism-cytosol](passive) (BHBtpp)
   (R)-3-Hydroxybutanoate [periplasm] + H+ [periplasm] => (R)-3-Hydroxybutanoate [cytosol] + H+ [cytosol]
   Genes: AAFOLC_12885

34. Calcium transport via ABC system (periplasm) (CA2abcpp), EC 3.6.3.8
   ATP [cytosol] + Calcium [periplasm] + H2O [cytosol] => ADP [cytosol] + Calcium [cytosol] + H+ [cytosol] + Phosphate [cytosol]
   Genes: AAFOLC_10105 or AAFOLC_10180

35. Cadmium (Cd+2) transport out via proton antiport (periplasm) (CD2t4pp)
   Cadmium [cytosol] + H+ [periplasm] + Potassium [periplasm] => Cadmium [periplasm] + H+ [cytosol] + Potassium [cytosol]
   Genes: AAFOLC_10360 or AAFOLC_10860

36. L-Cysteinylglycine (Cys-Gly) transport via ABC system (periplasm) (CGLYabcpp)
   ATP [cytosol] + Cys Gly [periplasm] + H2O [cytosol] => ADP [cytosol] + Cys Gly [cytosol] + H+ [cytosol] + Phosphate [cytosol]
   Genes: (AAFOLC_10560 and AAFOLC_10565) or (AAFOLC_10560 and AAFOLC_10565 and AAFOLC_17460) or (AAFOLC_10560 and AAFOLC_10570 and AAFOLC_17460)

37. Chitobiose transport via PEP:Pyr PTS (periplasm) (CHTBSptspp)
   N,N'-diacetylchitobiose [periplasm] + Phosphoenolpyruvate [cytosol] => Diacetylchitobiose-6-phosphate [cytosol] + Pyruvate [cytosol]
   Genes: AAFOLC_03625

38. Cinnamic acid transport  diffusion  periplasm (CINNMtpp)
   Trans-Cinnamate [cytosol] <=> Trans-Cinnamate [periplasm]

39. Chloramphenicol transport via diffusion  periplasm to cytosol (CMt2ppi)
   Chloramphenicol [periplasm] => Chloramphenicol [cytosol]

40. CO2 transporter via diffusion (periplasm) (CO2tpp)
   CO2 [periplasm] <=> CO2 [cytosol]
   Genes: none (spontaneous)

41. Cobalt transport out via proton antiporter (periplasm) (COBALTt4pp)
   Co2+ [cytosol] + H+ [periplasm] + Potassium [periplasm] => Co2+ [periplasm] + H+ [cytosol] + Potassium [cytosol]
   Genes: AAFOLC_10360 or AAFOLC_10860

42. L-carnitine transport via ABC system (periplasm) (CRNabcpp)
   ATP [cytosol] + L-Carnitine [periplasm] + H2O [cytosol] => ADP [cytosol] + L-Carnitine [cytosol] + H+ [cytosol] + Phosphate [cytosol]
   Genes: AAFOLC_16870

43. L-carnitine outward transport (H+ antiport) (CRNt2rpp)
   L-Carnitine [periplasm] + H+ [periplasm] => L-Carnitine [cytosol] + H+ [cytosol]
   Genes: AAFOLC_21075

44. Crotonobetaine transport via ABC system (periplasm) (CTBTabcpp)
   ATP [cytosol] + Crotonobetaine [periplasm] + H2O [cytosol] => ADP [cytosol] + Crotonobetaine [cytosol] + H+ [cytosol] + Phosphate [cytosol]
   Genes: AAFOLC_16870

45. Cronobetaine outward transport (H+ antiport) (CTBTt2rpp)
   Crotonobetaine [periplasm] + H+ [periplasm] <=> Crotonobetaine [cytosol] + H+ [cytosol]
   Genes: AAFOLC_21075

46. Copper transport via ABC system (periplasm) (CUabcpp), EC 3.6.3.4
   ATP [cytosol] + Copper [periplasm] + H2O [cytosol] => ADP [cytosol] + Copper [cytosol] + H+ [cytosol] + Phosphate [cytosol]
   Genes: AAFOLC_00825 or AAFOLC_06590

47. Cyanate transport via proton symport  periplasm (CYANt2pp)
   Hydrogen cyanide [periplasm] + H+ [periplasm] => Hydrogen cyanide [cytosol] + H+ [cytosol]

48. Cyanate transport via proton symport (periplasm) (CYNTt2pp)
   Cyanate [periplasm] + H+ [periplasm] => Cyanate [cytosol] + H+ [cytosol]

49. Co transport via diffusion (periplasm to cytosol) (Cotpp)
   Carbon monoxide [periplasm] <=> Carbon monoxide [cytosol]
   Genes: none (spontaneous)

50. D-alanine transport via ABC peptide transporter (DALAabcpp)
   D-Alanine [periplasm] + ATP [cytosol] + H2O [cytosol] => ADP [cytosol] + D-Alanine [cytosol] + H+ [cytosol] + Phosphate [cytosol]
   Genes: AAFOLC_12280 and AAFOLC_13220 and AAFOLC_13235 and AAFOLC_13240 and AAFOLC_13250

51. D tyrosine reversible transport via proton symport  periplasm (DTYRt2rpp)
   H+ [periplasm] + D Tyrosine [periplasm] => H+ [cytosol] + D Tyrosine [cytosol]

52. 1-deoxy-d-xyluose transport (DXYLUDtpp)
   1-deoxy-D-xylulose [periplasm] + H+ [periplasm] => 1-deoxy-D-xylulose [cytosol] + H+ [cytosol]

53. Ethanol reversible transport via diffusion (periplasm) (ETOHtrpp)
   Ethanol [periplasm] <=> Ethanol [cytosol]
   Genes: none (spontaneous)

54. Fatty-acid--CoA ligase (pentanoate / valerate transport via vectoral Co-A coupling) (FACOAL50t2pp)
   ATP [cytosol] + CoA [cytosol] + H+ [periplasm] + Pentanoate [periplasm] => AMP [cytosol] + H+ [cytosol] + Diphosphate [cytosol] + Pentanoyl-CoA [cytosol]
   Genes: AAFOLC_02280

55. Iron(II) transport out via antiport (periplasm) (FE2t4pp)
   Fe2+ [cytosol] + H+ [periplasm] + Potassium [periplasm] => Fe2+ [periplasm] + H+ [cytosol] + Potassium [cytosol]
   Genes: AAFOLC_10360

56. Enterochelin transport2 via ABC system periplasm (FEENTER2tpp)
   ATP [cytosol] + Enterochelin [cytosol] + H2O [cytosol] => ADP [cytosol] + Enterochelin [periplasm] + H+ [cytosol] + Phosphate [cytosol]
   Genes: AAFOLC_18485

57. Enterochelin transport (secretion) (FEENTERtpp)
   Enterochelin [cytosol] + H+ [periplasm] => Enterochelin [periplasm] + H+ [cytosol]
   Genes: AAFOLC_14300

58. Formamide transport (FOAMtrpp)
   Formamide [cytosol] <=> Formamide [periplasm]

59. Fructose transport via PEP:Pyr PTS (f6p generating) (periplasm) (FRUpts2pp)
   D-Fructose [periplasm] + Phosphoenolpyruvate [cytosol] => D-Fructose 6-phosphate [cytosol] + Pyruvate [cytosol]
   Genes: AAFOLC_03625

60. D-fructose transport via PEP:Pyr PTS (periplasm) (FRUptspp)
   D-Fructose [periplasm] + Phosphoenolpyruvate [cytosol] => D-Fructose 1-phosphate [cytosol] + Pyruvate [cytosol]
   Genes: AAFOLC_03625

61. Sn-glycerol-3-phosphoethanolamine transport via ABC system (periplasm) (G3PEabcpp)
   ATP [cytosol] + Sn-Glycero-3-phosphoethanolamine [periplasm] + H2O [cytosol] => ADP [cytosol] + Sn-Glycero-3-phosphoethanolamine [cytosol] + H+ [cytosol] + Phosphate [cytosol]
   Genes: AAFOLC_20350

62. Sn-glycerol-3-phosphoglycerol transport via ABC system (periplasm) (G3PGabcpp)
   ATP [cytosol] + Glycerophosphoglycerol [periplasm] + H2O [cytosol] => ADP [cytosol] + Glycerophosphoglycerol [cytosol] + H+ [cytosol] + Phosphate [cytosol]
   Genes: AAFOLC_20350

63. D-galactose transport in via proton symport (periplasm) (GALt2pp)
   D-Galactose [periplasm] + H+ [periplasm] => D-Galactose [cytosol] + H+ [cytosol]
   Genes: AAFOLC_10600

64. D-glucuronate transport via proton symport, reversible (periplasm) (GLCURt2rpp)
   D-Glucuronate [periplasm] + H+ [periplasm] => D-Glucuronate [cytosol] + H+ [cytosol]
   Genes: AAFOLC_20175

65. D-glucose transport via ABC system (periplasm) (GLCabcpp), EC 3.6.3.17
   ATP [cytosol] + D-Glucose [periplasm] + H2O [cytosol] => ADP [cytosol] + D-Glucose [cytosol] + H+ [cytosol] + Phosphate [cytosol]
   Genes: AAFOLC_20350

66. D-glucose transport via PEP:Pyr PTS (periplasm) (GLCptspp)
   D-Glucose [periplasm] + Phosphoenolpyruvate [cytosol] => D-Glucose 6-phosphate [cytosol] + Pyruvate [cytosol]
   Genes: AAFOLC_03625

67. D-glucose transport in via proton symport (periplasm) (GLCt2pp)
   D-Glucose [periplasm] + H+ [periplasm] => D-Glucose [cytosol] + H+ [cytosol]
   Genes: AAFOLC_10600

68. L-glutamine transport via ABC system (periplasm) (GLNabcpp), EC 3.6.3.21
   ATP [cytosol] + L-Glutamine [periplasm] + H2O [cytosol] => ADP [cytosol] + L-Glutamine [cytosol] + H+ [cytosol] + Phosphate [cytosol]
   Genes: AAFOLC_11340 or (AAFOLC_05570 and AAFOLC_11340) or (AAFOLC_08160 and AAFOLC_08170) or (AAFOLC_08170 and AAFOLC_11340)

69. L-glutamate transport via ABC system (periplasm) (GLUabcpp), EC 3.6.3.21
   ATP [cytosol] + L-Glutamate [periplasm] + H2O [cytosol] => ADP [cytosol] + L-Glutamate [cytosol] + H+ [cytosol] + Phosphate [cytosol]
   Genes: AAFOLC_08160 or (AAFOLC_12985 and AAFOLC_12990 and AAFOLC_12995 and AAFOLC_13000)

70. L-glutamate transport via proton symport, reversible (periplasm) (GLUt2rpp)
   L-Glutamate [periplasm] + H+ [periplasm] => L-Glutamate [cytosol] + H+ [cytosol]
   Genes: AAFOLC_14005 and AAFOLC_14010

71. Na+/glutamate symport (periplasm) (GLUt4pp)
   L-Glutamate [periplasm] + Sodium [periplasm] => L-Glutamate [cytosol] + Sodium [cytosol]
   Genes: AAFOLC_12895 or (AAFOLC_14005 and AAFOLC_14010)

72. Sn-Glycerol 2-phosphate transport via ABC system (periplasm) (GLYC2Pabcpp)
   ATP [cytosol] + Glycerol 2-phosphate [periplasm] + H2O [cytosol] => ADP [cytosol] + Glycerol 2-phosphate [cytosol] + H+ [cytosol] + Phosphate [cytosol]
   Genes: AAFOLC_20350

73. Sn-Glycerol 3-phosphate transport via ABC system (periplasm) (GLYC3Pabcpp), EC 3.6.3.20
   ATP [cytosol] + Glycerol 3-phosphate [periplasm] + H2O [cytosol] => ADP [cytosol] + Glycerol 3-phosphate [cytosol] + H+ [cytosol] + Phosphate [cytosol]
   Genes: AAFOLC_20350

74. Glycolate transport via sodium symport (periplasm) (GLYCLTt4pp)
   Glycolate [periplasm] + Sodium [periplasm] => Glycolate [cytosol] + Sodium [cytosol]
   Genes: AAFOLC_02220

75. Glycerol transport via channel (periplasm) (GLYCtpp)
   Glycerol [cytosol] <=> Glycerol [periplasm]
   Genes: none (spontaneous)

76. Guanine transport in via proton symport (periplasm) (GUAt2pp)
   Guanine [periplasm] + H+ [periplasm] => Guanine [cytosol] + H+ [cytosol]
   Genes: AAFOLC_18135

77. H2O transport via diffusion (periplasm) (H2Otpp)
   H2O [periplasm] <=> H2O [cytosol]
   Genes: AAFOLC_01390 (can also be spontaneous)

78. Hydrogen transport diffusion (periplasm) (H2tpp)
   Hydrogen [periplasm] <=> Hydrogen [cytosol]
   Genes: (AAFOLC_17895 and AAFOLC_17900 and AAFOLC_17905 and AAFOLC_17910) (can also be spontaneous)

79. S 3 Hydroxyacetylthio acid transport diffusion C40   periplasm (HAT40tpp)
   3 Hydroxy 4 acetylthiobutanoic acid [periplasm] <=> 3 Hydroxy 4 acetylthiobutanoic acid [cytosol]

80. Mercury  Hg2  transport via diffusion  periplasm to cytoplasm (HG2tppi)
   Mercury charged 2 [periplasm] => Mercury charged 2 [cytosol]

81. L-histidine transport via ABC system (periplasm) (HISabcpp), EC 3.6.3.21
   ATP [cytosol] + H2O [cytosol] + L-Histidine [periplasm] => ADP [cytosol] + H+ [cytosol] + L-Histidine [cytosol] + Phosphate [cytosol]
   Genes: AAFOLC_08160 or (AAFOLC_12985 and AAFOLC_12990 and AAFOLC_12995 and AAFOLC_13000) or (AAFOLC_05885 and AAFOLC_05895 and AAFOLC_05900 and AAFOLC_05910 and AAFOLC_11090)

82. H+/K+ gastric/non-gastric P-ATPase and ABC ATPase (periplasm) (HKtpp), EC 3.6.3.10, 3.6.3.12
   ATP [cytosol] + H2O [cytosol] + Potassium [periplasm] => ADP [cytosol] + H+ [periplasm] + Potassium [cytosol] + Phosphate [cytosol]
   Genes: AAFOLC_19085

83. Citrate transport via sodium symport  periplasm (ICITt4pp)
   Isocitrate [periplasm] + Sodium [periplasm] => Isocitrate [cytosol] + Sodium [cytosol]
   Genes: AAFOLC_20075

84. Isocitrate transport periplasm (ICITtupp)
   Isocitrate [periplasm] => Isocitrate [cytosol]
   Genes: AAFOLC_20075

85. L-isoleucine transport via ABC system (periplasm) (ILEabcpp)
   ATP [cytosol] + H2O [cytosol] + L-Isoleucine [periplasm] => ADP [cytosol] + H+ [cytosol] + L-Isoleucine [cytosol] + Phosphate [cytosol]
   Genes: (AAFOLC_13235 and AAFOLC_13240 and AAFOLC_13245) or (AAFOLC_12985 and AAFOLC_12990 and AAFOLC_12995 and AAFOLC_13000) or (AAFOLC_13235 and AAFOLC_13240 and AAFOLC_13245 and AAFOLC_13250) or (AAFOLC_11045 and AAFOLC_11050 and AAFOLC_11120 and AAFOLC_11125 and AAFOLC_11130) or (AAFOLC_11140 and AAFOLC_13235 and AAFOLC_13240 and AAFOLC_13245 and AAFOLC_13250) or (AAFOLC_12280 and AAFOLC_13220 and AAFOLC_13235 and AAFOLC_13240 and AAFOLC_13250)

86. Indole transport via proton symport, irreversible (periplasm) (INDOLEt2pp)
   H+ [periplasm] + Indole [periplasm] => H+ [cytosol] + Indole [cytosol]
   Genes: AAFOLC_08680 or AAFOLC_09435 or AAFOLC_19640 or (AAFOLC_08680 and AAFOLC_09435) or (AAFOLC_08680 and AAFOLC_19640)

87. KDO(2)-lipid IV A transport via ABC system (periplasm) (K2L4Aabcpp)
   ATP [cytosol] + H2O [cytosol] + KDO(2)-lipid IV(A) [cytosol] => ADP [cytosol] + H+ [cytosol] + KDO(2)-lipid IV(A) [periplasm] + Phosphate [cytosol]
   Genes: AAFOLC_06815 or AAFOLC_13740 or AAFOLC_18315

88. Lactose transport via proton aniport (periplasm) (LCTSt3ipp)
   H+ [periplasm] + Lactose [cytosol] => H+ [cytosol] + Lactose [periplasm]
   Genes: AAFOLC_18690

89. L-leucine transport via ABC system (periplasm) (LEUabcpp)
   ATP [cytosol] + H2O [cytosol] + L-Leucine [periplasm] => ADP [cytosol] + H+ [cytosol] + L-Leucine [cytosol] + Phosphate [cytosol]
   Genes: (AAFOLC_13235 and AAFOLC_13240 and AAFOLC_13245) or (AAFOLC_12290 and AAFOLC_13235 and AAFOLC_13240 and AAFOLC_13245) or (AAFOLC_12985 and AAFOLC_12990 and AAFOLC_12995 and AAFOLC_13000) or (AAFOLC_13235 and AAFOLC_13240 and AAFOLC_13245 and AAFOLC_13250) or (AAFOLC_05885 and AAFOLC_05895 and AAFOLC_05900 and AAFOLC_05910 and AAFOLC_11090) or (AAFOLC_11045 and AAFOLC_11050 and AAFOLC_11120 and AAFOLC_11125 and AAFOLC_11130) or (AAFOLC_11140 and AAFOLC_13235 and AAFOLC_13240 and AAFOLC_13245 and AAFOLC_13250) or (AAFOLC_12280 and AAFOLC_13220 and AAFOLC_13235 and AAFOLC_13240 and AAFOLC_13250) or (AAFOLC_12290 and AAFOLC_13235 and AAFOLC_13240 and AAFOLC_13245 and AAFOLC_13250)

90. Maltohexaose transport via ABC system (periplasm) (MALTHXabcpp)
   ATP [cytosol] + H2O [cytosol] + Maltohexaose [periplasm] => ADP [cytosol] + H+ [cytosol] + Maltohexaose [cytosol] + Phosphate [cytosol]
   Genes: AAFOLC_00285 or AAFOLC_20350

91. Maltose transport via ABC system (periplasm) (MALTabcpp), EC 3.6.3.19
   ATP [cytosol] + H2O [cytosol] + Maltose [periplasm] => ADP [cytosol] + H+ [cytosol] + Maltose [cytosol] + Phosphate [cytosol]
   Genes: AAFOLC_00285 or AAFOLC_20350

92. Maltose transport via PEP:Pyr PTS (periplasm) (MALTptspp)
   Maltose [periplasm] + Phosphoenolpyruvate [cytosol] => Maltose 6'-phosphate [cytosol] + Pyruvate [cytosol]
   Genes: AAFOLC_03625

93. D-mannose transport via PEP:Pyr PTS (periplasm) (MANptspp)
   D-Mannose [periplasm] + Phosphoenolpyruvate [cytosol] => D-Mannose 6-phosphate [cytosol] + Pyruvate [cytosol]
   Genes: AAFOLC_03625

94. Cytosine transport in via proton symport  periplasm (MCSNtpp)
   5-Methylcytosine [periplasm] + H+ [periplasm] => 5-Methylcytosine [cytosol] + H+ [cytosol]

95. Melibiose transport in via antiport (periplasm) (MELIBt3ipp)
   H+ [periplasm] + Melibiose [cytosol] => H+ [cytosol] + Melibiose [periplasm]
   Genes: AAFOLC_18690

96. Magnesium transport in via proton symport (periplasm) (MGt2pp)
   H+ [periplasm] + Magnesium [periplasm] => H+ [cytosol] + Magnesium [cytosol]
   Genes: AAFOLC_09525

97. Manganese (Mn+2) transport in via proton symport (periplasm) (MNt2pp)
   H+ [periplasm] + Manganese [periplasm] => H+ [cytosol] + Manganese [cytosol]
   Genes: AAFOLC_04380 or (AAFOLC_10995 and AAFOLC_11005)

98. Passive diffusion (M_XYLtpp)
   M-Xylene [periplasm] <=> M-Xylene [cytosol]

99. Ammonia transport out via proton antiport (NH4t3pp)
   H+ [periplasm] + Ammonium [cytosol] => H+ [cytosol] + Ammonium [periplasm]
   Genes: AAFOLC_12935

100. Nickel transport out via antiport (periplasm) (NI2t4pp)
   H+ [periplasm] + Potassium [periplasm] + Nickel [cytosol] => H+ [cytosol] + Potassium [cytosol] + Nickel [periplasm]
   Genes: AAFOLC_10360 or AAFOLC_10860

101. Nitrate transport via ABC system (periplasm) (NO3abcpp), EC 3.6.3.26
   ATP [cytosol] + H2O [cytosol] + Nitrate [periplasm] => ADP [cytosol] + H+ [cytosol] + Nitrate [cytosol] + Phosphate [cytosol]
   Genes: (AAFOLC_00310 and AAFOLC_00315 and AAFOLC_11225) or (AAFOLC_00310 and AAFOLC_07510 and AAFOLC_11225) or (AAFOLC_00315 and AAFOLC_07505 and AAFOLC_11225) or (AAFOLC_07505 and AAFOLC_07510 and AAFOLC_11225) or (AAFOLC_10120 and AAFOLC_10125 and AAFOLC_10130) or (AAFOLC_00310 and AAFOLC_00315 and AAFOLC_08645 and AAFOLC_11225) or (AAFOLC_00310 and AAFOLC_07510 and AAFOLC_08645 and AAFOLC_11225) or (AAFOLC_00315 and AAFOLC_07505 and AAFOLC_08645 and AAFOLC_11225) or (AAFOLC_07505 and AAFOLC_07510 and AAFOLC_08645 and AAFOLC_11225)

102. Ornithine transport via ABC system (periplasm) (ORNabcpp), EC 3.6.3.21
   ATP [cytosol] + H2O [cytosol] + Ornithine [periplasm] => ADP [cytosol] + H+ [cytosol] + Ornithine [cytosol] + Phosphate [cytosol]
   Genes: AAFOLC_08160

103. Oxalate:Formate antiporter (periplasm) (OXFOt4pp)
   Formate [cytosol] + Oxalate [periplasm] <=> Formate [periplasm] + Oxalate [cytosol]
   Genes: AAFOLC_08135

104. Phosphatidate transport via ABC system (n-C12:0, periplasm) (PA120abcpp)
   ATP [cytosol] + H2O [cytosol] + 1,2-didodecanoyl-sn-glycerol 3-phosphate [cytosol] => ADP [cytosol] + H+ [cytosol] + 1,2-didodecanoyl-sn-glycerol 3-phosphate [periplasm] + Phosphate [cytosol]
   Genes: AAFOLC_00925 or AAFOLC_06815 or AAFOLC_13740 or AAFOLC_18315

105. Phosphatidate transport via ABC system (n-C14:0, periplasm) (PA140abcpp)
   ATP [cytosol] + H2O [cytosol] + 1,2-ditetradecanoyl-sn-glycerol 3-phosphate [cytosol] => ADP [cytosol] + H+ [cytosol] + 1,2-ditetradecanoyl-sn-glycerol 3-phosphate [periplasm] + Phosphate [cytosol]
   Genes: AAFOLC_06815 or AAFOLC_13740 or AAFOLC_18315

106. Phosphatidate transport via ABC system (n-C14:1, periplasm) (PA141abcpp)
   ATP [cytosol] + H2O [cytosol] + 1,2-ditetradec-7-enoyl-sn-glycerol 3-phosphate [cytosol] => ADP [cytosol] + H+ [cytosol] + 1,2-ditetradec-7-enoyl-sn-glycerol 3-phosphate [periplasm] + Phosphate [cytosol]
   Genes: AAFOLC_06815 or AAFOLC_13740 or AAFOLC_18315

107. Phosphatidate transport via ABC system (n-C16:0, periplasm) (PA160abcpp)
   ATP [cytosol] + H2O [cytosol] + 1,2-dihexadecanoyl-sn-glycerol 3-phosphate [cytosol] => ADP [cytosol] + H+ [cytosol] + 1,2-dihexadecanoyl-sn-glycerol 3-phosphate [periplasm] + Phosphate [cytosol]
   Genes: AAFOLC_00925 or AAFOLC_06815 or AAFOLC_13740 or AAFOLC_18315